# Triacylglycerol Degradation TG(18:3(6Z,9Z,12Z)/20:1(13Z)/20:1(13Z)) (SMP0013305, PW014169)

Organism: Arabidopsis thaliana
Category: Metabolite Pathway / Metabolic

## Description
In higher plants, the primary seed storage reserve is triacylglycerol rather than carbohydrates. Thus, triacylglycerol degradation is an important pathway from which plants obtain energy for growth. First, triacylglycerol lipase, an enzyme localized to the oil body (storage vacuole) membrane, catalyzes the conversion of a triglyceride into a 1,2-diglyceride. Second, the predicted enzyme diglyceride lipase (coloured orange in the image) is theorized to catalyze the conversion of a 1,2-diglyceride iinto a 2-acylglycerol. Third, a 2-acylglycerol is spontaneously converted into a 1-monoglyceride. Fourth, acylhydrolase catalyzes the conversion of a 1-monoglyceride into glycerol. Fifth, glycerol kinase catalyzes the conversion of glycerol into glycerol 3-phosphate. Sixth, glycerol-3-phosphate dehydrogenase (coloured dark green in the image), localized to the mitochondrial inner membrane, catalyzes the conversion of glycerol 3-phosphate into glycerone phosphate.

## Steps
1. Water + TG(18:3(6Z,9Z,12Z)/20:1(13Z)/20:1(13Z)) => DG(18:3(6Z,9Z,12Z)/20:1(13Z)/0:0) + Hydrogen Ion + Paullinic acid; enzyme: triacylglycerol lipase (SDP1); EC 3.1.1.3
2. Water + DG(18:3(6Z,9Z,12Z)/20:1(13Z)/0:0) => Gamma-Linolenic acid + Hydrogen Ion + MG(0:0/20:1(13Z)/0:0); enzyme: diglyceride lipase (?); EC 3.1.1.34/3.1.1.79
3. MG(0:0/20:1(13Z)/0:0) => MG(20:1(13Z)/0:0/0:0); spontaneous
4. Water + MG(20:1(13Z)/0:0/0:0) => Glycerol + Paullinic acid + Hydrogen Ion; enzyme: acylhydrolase (DSEL); EC 3.1.1.23
5. Glycerol + Adenosine triphosphate <=> Adenosine diphosphate + Hydrogen Ion + Glycerol 3-phosphate; enzyme: glycerol kinase (NHO1); EC 2.7.1.30
6. Transport: Glycerol 3-phosphate [Cytosol] => Glycerol 3-phosphate [Mitochondrial Inner Membrane]; transporter: glycerol 3-phosphate transporter (?)
7. Glycerol 3-phosphate + an electron-transfer quinone => Glycerone phosphate + electron-transfer quinol; enzyme: glycerol-3-phosphate dehydrogenase (SDP6); EC 1.1.5.3

## Linked pathways
diacylglycerol and triacylglycerol biosynthesis via TG(18:3(6Z,9Z,12Z)/20:1(13Z)/20:1(13Z))

## Proteins
glycerol kinase (NHO1, Q9M8L4); acylhydrolase (DSEL, O49523); glycerol 3-phosphate transporter (?, Z0Z000); glycerol-3-phosphate dehydrogenase (SDP6, Q9SS48); diglyceride lipase (?, Z0Z000); triacylglycerol lipase (SDP1, Q9LZA6)

## Metabolites
Adenosine diphosphate; Adenosine triphosphate; DG(18:3(6Z,9Z,12Z)/20:1(13Z)/0:0); Gamma-Linolenic acid; Glycerol; Glycerol 3-phosphate; Glycerone phosphate; Hydrogen Ion; MG(0:0/20:1(13Z)/0:0); MG(20:1(13Z)/0:0/0:0); Paullinic acid; TG(18:3(6Z,9Z,12Z)/20:1(13Z)/20:1(13Z)); Water; an electron-transfer quinone; electron-transfer quinol

## References
PMID 22303259, PMID 21477884, PMID 14756771, PMID 12586344, PMID 11130712, PMID 27862469, PMID 11130713